Pathway: Two-component system - Bacillus sp. V3
KEGG pathway bacv02020
Organism: Bacillus sp. V3 (Prokaryotes > Bacteria > Bacilli > Bacillus)
Projected from a reference pathway through KEGG orthologs, so not all of it need apply to this organism.
Only part of this genome's gene assignments is listed here.
Class: Environmental Information Processing > Signal transduction

[Interactions and regulation (reference wiring, genes placed by orthology)]
* Bacitracin/Ramoplanin A2/Vancomycin is linked to I7V34_19295 [liaS] (relation type not given).
* I7V34_04530 [kinC] activates spo0A by phosphorylation.
* I7V34_02720 [kinE] activates spo0A by phosphorylation.
* (S)-Malate is linked to dcuS (relation type not given).

[Genes]
* I7V34_15570: acetyl-CoA C-acetyltransferase [K00626; EC 2.3.1.9]
* glsA (I7V34_03160): glutaminase [K01425; EC 3.5.1.2]
* glsA (I7V34_05135): glutaminase [K01425; EC 3.5.1.2]
* glnA (I7V34_04445): glutamine synthetase [K01915; EC 6.3.1.2]
* dnaA (I7V34_16625): chromosomal replication initiator protein [K02313]
* flgM (I7V34_13900): negative regulator of flagellin synthesis FlgM [K02398]
* motP (I7V34_11535): chemotaxis protein MotA [K02556]
* motA (I7V34_19595): chemotaxis protein MotA [K02556]
* rpoN (I7V34_13365): RNA polymerase sigma-54 factor [K03092]
* I7V34_03980: chemotaxis protein CheA [K03407; EC 2.7.13.3]
* csrA (I7V34_13870): carbon storage regulator [K03563]
* walK (I7V34_16435): two-component system, OmpR family, sensor histidine kinase VicK [K07652; EC 2.7.13.3]
* I7V34_05770: response regulator transcription factor [K07693]
* I7V34_00580: hypothetical protein [K07697; EC 2.7.13.3]
* I7V34_04530: PAS domain S-box protein [K07698; EC 2.7.13.3]
* spo0A (I7V34_09490): two-component system, response regulator, stage 0 sporulation protein A [K07699]
* I7V34_19660: sensor histidine kinase [K07704; EC 2.7.13.3]
* I7V34_00075: ABC transporter ATP-binding protein [K09814; EC 7.6.2.-]
* dcuS (I7V34_05885): two-component system, CitB family, sensor histidine kinase MalK [K11614; EC 2.7.13.3]
* I7V34_19295: sensor histidine kinase [K11617; EC 2.7.13.3]
* I7V34_14200: TRAP transporter large permease subunit [K11690]
* I7V34_02720: PAS domain S-box protein [K13533; EC 2.7.13.3]
